bin77.mdl (vicru93/Community-scale-metabolic-modelling-in-AD): Peptidoglycan biosynthesis
Organism: an organism or community that the file does not name
8 reactions and 12 genes.
The model file names no subsystems; reactions are grouped by the subsystem or pathway that their identifiers have in BiGG, VMH, KEGG or MetaCyc, so a group may be only a fragment of its pathway.

- ATP + Ala-Ala + UDP-N-acetylmuramoyl-L-alanyl-gamma-D-glutamyl-L-lysine => ADP + Phosphate + H+ + UDPMurAc(oyl-L-Ala-D-gamma-Glu-L-Lys-D-Ala-D-Ala) in the cytosol. UDP-N-acetylmuramoyl-L-alanyl-D-glutamyl-L-lysine:alanyl-D-alanine (EC 6.3.2.10), encoded by bin77.fa_assembly.RAST.CDS.154 and bin77.fa_assembly.RAST.CDS.154_mRNA.
- Undecaprenylphosphate + UDPMurAc(oyl-L-Ala-D-gamma-Glu-L-Lys-D-Ala-D-Ala) <=> UMP + MurAc(oyl-L-Ala-D-gamma-Glu-L-Lys-D-Ala-D-Ala)-diphospho- undecaprenol in the cytosol. UDPMurAc(oyl-L-Ala-D-gamma-Glu-L-Lys-D-Ala-D-Ala):undecaprenyl-phosphate phospho-N-acetylmuramoyl-pentapeptide-transferase (EC 2.7.8.13), encoded by bin77.fa_assembly.RAST.CDS.155_mRNA and bin77.fa_assembly.RAST.CDS.155.
- Undecaprenylphosphate + UDP-N-acetylmuramoyl-L-alanyl-D-glutamyl-6-carboxy-L-lysyl-D-alanyl- D-alanine <=> UMP + Undecaprenyl-diphospho-N-acetylmuramoyl-L-alanyl-D-glutamyl-meso-2-6-diaminopimeloyl-D-alanyl-D-alanine in the cytosol. UDP-N-acetylmuramoyl-L-alanyl-gamma-D-glutamyl-meso-2,6-diaminopimeloyl-D-alanyl-D-alanine:undecaprenyl-phosphate phospho-N-acetylmuramoyl-pentapeptide-transferase (EC 2.7.8.13), encoded by bin77.fa_assembly.RAST.CDS.155_mRNA and bin77.fa_assembly.RAST.CDS.155.
- UDP-N-acetylglucosamine + Undecaprenyl-diphospho-N-acetylmuramoyl-L-alanyl-D-glutamyl-meso-2-6-diaminopimeloyl-D-alanyl-D-alanine <=> UDP + Undecaprenyl-diphospho-N-acetylmuramoyl--N-acetylglucosamine-L-ala-D-glu-meso-2-6-diaminopimeloyl-D-ala-D-ala in the cytosol. UDP-N-acetyl-D-glucosamine:undecaprenyl-diphospho-N-acetylmuramoyl-L-alanyl-gamma-D-glutamyl-meso-2,6-diaminopimeloyl-D-alanyl-D-alanine 4-beta-N-acetylglucosaminlytransferase (EC 2.4.1.227), encoded by bin77.fa_assembly.RAST.CDS.158 and bin77.fa_assembly.RAST.CDS.158_mRNA.
- ATP + NH3 + Undecaprenyl-diphospho-N-acetylmuramoyl--N-acetylglucosamine-L-ala-D-glu-meso-2-6-diaminopimeloyl-D-ala-D-ala => ADP + Phosphate + H+ + Undecaprenyl-diphospho-N-acetylmuramoyl-(N-acetylglucosamine)-L-alanyl-D-glutaminyl-meso-2,6-diaminopimeloyl-D-alanyl-D-alanine in the cytosol. Undecaprenyl-diphospho-N-acetylmuramoyl-(N-acetylglucosamine)- (EC 6.3.1.2), encoded by bin77.fa_assembly.RAST.CDS.1254 and bin77.fa_assembly.RAST.CDS.1254_mRNA and bin77.fa_assembly.RAST.CDS.1255_mRNA and bin77.fa_assembly.RAST.CDS.1255.
- UDP-N-acetylglucosamine + MurAc(oyl-L-Ala-D-gamma-Glu-L-Lys-D-Ala-D-Ala)-diphospho- undecaprenol <=> UDP + Undecaprenyl-diphospho-N-acetylmuramoyl-(N-acetylglucosamine)-L-alanyl-gamma-D-glutamyl-L-lysyl-D-alanyl-D-alanine in the cytosol. UDP-N-acetyl-D-glucosamine:N-acetyl-alpha-D-muramyl(oyl-L-Ala-gamma-D-Glu-L-Lys-D-Ala-D-Ala)-diphosphoundecaprenol 4-beta-N-acetylglucosaminlytransferase (EC 2.4.1.227), encoded by bin77.fa_assembly.RAST.CDS.158 and bin77.fa_assembly.RAST.CDS.158_mRNA.
- ATP + NH3 + Undecaprenyl-diphospho-N-acetylmuramoyl-(N-acetylglucosamine)-L-alanyl-gamma-D-glutamyl-L-lysyl-D-alanyl-D-alanine => ADP + Phosphate + H+ + Undecaprenyl-diphospho-N-acetylmuramoyl-(N-acetylglucosamine)-L-alanyl-D-isoglutaminyl-L-lysyl-D-alanyl-D-alanine in the cytosol. Undecaprenyl-diphospho-N-acetylmuramoyl-(N-acetylglucosamine)-L-alanyl-gamma-D-glutamyl-L-lysyl-D-alanyl-D-alanine:ammonia ligase (ADP-forming) (EC 6.3.5.-), encoded by bin77.fa_assembly.RAST.CDS.1254 and bin77.fa_assembly.RAST.CDS.1254_mRNA and bin77.fa_assembly.RAST.CDS.1255_mRNA and bin77.fa_assembly.RAST.CDS.1255.
- H2O + Bactoprenyl diphosphate => Phosphate + 2 H+ + Undecaprenylphosphate in the cytosol. Undecaprenyl-diphosphate phosphohydrolase (EC 3.6.1.27), encoded by bin77.fa_assembly.RAST.CDS.1053 and bin77.fa_assembly.RAST.CDS.1053_mRNA.